Pathway: Metabolic pathways - Cupriavidus sp. USMAHM13 (part 3 of 11)
KEGG pathway ccup01100
Organism: Cupriavidus sp. USMAHM13 (Prokaryotes > Bacteria > Betaproteobacteria > Cupriavidus)
The steps and any description are KEGG's general ones. This genome's genes are matched to them by orthology.

[Gluconeogenesis, oxaloacetate => fructose-6P (module M00003, complete in this genome)]
5) 3-Phospho-D-glyceroyl phosphate <=> D-Glyceraldehyde 3-phosphate. Reaction R01061 (BKK81_10255, BKK81_17130), as in step 6 of module M00001.
6) D-Glyceraldehyde 3-phosphate <=> Glycerone phosphate. Reaction R01015 (BKK81_07920), as in step 5 of module M00001.
7) Glycerone phosphate + D-Glyceraldehyde 3-phosphate <=> D-Fructose 1,6-bisphosphate. Reaction R01068 (BKK81_25935, BKK81_05480), as in step 4 of module M00001.
8) D-Fructose 1,6-bisphosphate <=> D-Fructose 6-phosphate. D-Fructose 1,6-bisphosphate + H2O <=> D-Fructose 6-phosphate + Orthophosphate (R00762, EC 3.1.3.11). Catalysed by fructose-1,6-bisphosphatase I: BKK81_07670.

[Methylcitrate cycle (module M00982, complete in this genome)]
1) Oxaloacetate + Propanoyl-CoA <=> 2-Methylcitrate. 2-Methylcitrate + CoA <=> Propanoyl-CoA + Oxaloacetate + H2O (R00931, EC 2.3.3.5). Catalysed by 2-methylcitrate synthase: BKK81_10135, BKK81_14965.
2) 2-Methylcitrate <=> 2-Methyl-trans-aconitate. 2-Methylcitrate <=> 2-Methyl-trans-aconitate + H2O (R11263, EC 4.2.1.117). Catalysed by 2-methylcitrate dehydratase (2-methyl-trans-aconitate forming): BKK81_10130.
3) 2-Methyl-trans-aconitate <=> (Z)-But-2-ene-1,2,3-tricarboxylate (R11264, EC 5.3.3.-). Catalysed by 2-methylaconitate isomerase: BKK81_08935, BKK81_10125.
  Alternative to steps 2-3: 2-Methylcitrate <=> (Z)-But-2-ene-1,2,3-tricarboxylate. 2-Methylcitrate <=> (Z)-But-2-ene-1,2,3-tricarboxylate + H2O (R04424, EC 4.2.1.79). Catalysed by 2-methylcitrate dehydratase: BKK81_14975, BKK81_24625.
4) (Z)-But-2-ene-1,2,3-tricarboxylate <=> (2S,3R)-3-Hydroxybutane-1,2,3-tricarboxylate. (2S,3R)-3-Hydroxybutane-1,2,3-tricarboxylate <=> (Z)-But-2-ene-1,2,3-tricarboxylate + H2O (R04425, EC 4.2.1.99). Catalysed by aconitate hydratase 2 / 2-methylisocitrate dehydratase: BKK81_24395; aconitate hydratase A / 2-methylisocitrate dehydratase: BKK81_14980.
5) (2S,3R)-3-Hydroxybutane-1,2,3-tricarboxylate <=> Succinate. (2S,3R)-3-Hydroxybutane-1,2,3-tricarboxylate <=> Pyruvate + Succinate (R00409, EC 4.1.3.30). Catalysed by isocitrate/methylisocitrate lyase: BKK81_13180, BKK81_22750; methylisocitrate lyase: BKK81_10140.
6) Succinate <=> Fumarate. Reaction R02164 (BKK81_14935, BKK81_14930, BKK81_14945, BKK81_14940), as in step 8 of module M00009.
7) Fumarate <=> (S)-Malate. Reaction R01082 (BKK81_14460, fumC, BKK81_21950), as in step 9 of module M00009.
8) (S)-Malate <=> Oxaloacetate. Reaction R00342 (BKK81_14955), as in step 10 of module M00009.

[Deoxyribonucleotide biosynthesis, ADP/GDP/CDP/UDP => dATP/dGTP/dCTP/dUTP (module M00053, complete in this genome)]
1) ADP <=> dADP. dADP + Thioredoxin disulfide + H2O <=> Thioredoxin + ADP (R02017, EC 1.17.4.1). Catalysed by ribonucleoside-diphosphate reductase alpha chain: BKK81_13985, BKK81_17365; ribonucleoside-diphosphate reductase beta chain: BKK81_17345.
2) dADP <=> dATP. ATP + dADP <=> ADP + dATP (R01137, EC 2.7.4.6). Catalysed by nucleoside-diphosphate kinase: BKK81_13865.
3) New starting compound: GDP <=> dGDP. dGDP + Thioredoxin disulfide + H2O <=> GDP + Thioredoxin (R02019, EC 1.17.4.1). Catalysed by ribonucleoside-diphosphate reductase alpha chain: BKK81_13985, BKK81_17365; ribonucleoside-diphosphate reductase beta chain: BKK81_17345.
4) dGDP <=> dGTP. ATP + dGDP <=> ADP + dGTP (R01857, EC 2.7.4.6). Catalysed by nucleoside-diphosphate kinase: BKK81_13865.
5) New starting compound: CDP <=> dCDP. dCDP + Thioredoxin disulfide + H2O <=> Thioredoxin + CDP (R02024, EC 1.17.4.1). Catalysed by ribonucleoside-diphosphate reductase alpha chain: BKK81_13985, BKK81_17365; ribonucleoside-diphosphate reductase beta chain: BKK81_17345.
6) dCDP <=> dCTP. ATP + dCDP <=> ADP + dCTP (R02326, EC 2.7.4.6). Catalysed by nucleoside-diphosphate kinase: BKK81_13865.
7) New starting compound: UDP <=> dUDP. dUDP + Thioredoxin disulfide + H2O <=> Thioredoxin + UDP (R02018, EC 1.17.4.1). Catalysed by ribonucleoside-diphosphate reductase alpha chain: BKK81_13985, BKK81_17365; ribonucleoside-diphosphate reductase beta chain: BKK81_17345.
8) dUDP <=> dUTP. ATP + dUDP <=> ADP + dUTP (R02331, EC 2.7.4.6). Catalysed by nucleoside-diphosphate kinase: BKK81_13865.

[Benzoate degradation, benzoate => catechol / methylbenzoate => methylcatechol (module M00551, complete in this genome)]
1) Benzoate <=> (1R,6S)-1,6-Dihydroxycyclohexa-2,4-diene-1-carboxylate. Benzoate + NADH + H+ + Oxygen <=> (1R,6S)-1,6-Dihydroxycyclohexa-2,4-diene-1-carboxylate + NAD+ (R05621, EC 1.14.12.10). Catalysed by benzoate/toluate 1,2-dioxygenase subunit alpha: BKK81_23205; benzoate/toluate 1,2-dioxygenase subunit beta: BKK81_23210; benzoate/toluate 1,2-dioxygenase reductase component: BKK81_23215.
2) (1R,6S)-1,6-Dihydroxycyclohexa-2,4-diene-1-carboxylate <=> Catechol. (1R,6S)-1,6-Dihydroxycyclohexa-2,4-diene-1-carboxylate + NAD+ <=> Catechol + NADH + CO2 + H+ (R00813, EC 1.3.1.25). Catalysed by dihydroxycyclohexadiene carboxylate dehydrogenase: benD (BKK81_23220).
3) New starting compound: Toluate <=> cis-1,2-Dihydroxy-4-methylcyclohexa-3,5-diene-1-carboxylate. Toluate + Oxygen + NADH + H+ <=> cis-1,2-Dihydroxy-4-methylcyclohexa-3,5-diene-1-carboxylate + NAD+ (R05290, EC 1.14.12.-). Catalysed by benzoate/toluate 1,2-dioxygenase subunit alpha: BKK81_23205; benzoate/toluate 1,2-dioxygenase subunit beta: BKK81_23210; benzoate/toluate 1,2-dioxygenase reductase component: BKK81_23215.
4) cis-1,2-Dihydroxy-4-methylcyclohexa-3,5-diene-1-carboxylate <=> 4-Methylcatechol. cis-1,2-Dihydroxy-4-methylcyclohexa-3,5-diene-1-carboxylate + NAD+ <=> 4-Methylcatechol + CO2 + NADH + H+ (R05292, EC 1.3.1.67). Catalysed by dihydroxycyclohexadiene carboxylate dehydrogenase: benD.
5) New starting compound: o-Toluate <=> 1,2-Dihydroxy-6-methylcyclohexa-3,5-dienecarboxylate. o-Toluate + Oxygen + NADH + H+ <=> 1,2-Dihydroxy-6-methylcyclohexa-3,5-dienecarboxylate + NAD+ (R05428, EC 1.14.12.-). Catalysed by benzoate/toluate 1,2-dioxygenase subunit alpha: BKK81_23205; benzoate/toluate 1,2-dioxygenase subunit beta: BKK81_23210; benzoate/toluate 1,2-dioxygenase reductase component: BKK81_23215.
6) 1,2-Dihydroxy-6-methylcyclohexa-3,5-dienecarboxylate <=> 2,3-Dihydroxytoluene. 1,2-Dihydroxy-6-methylcyclohexa-3,5-dienecarboxylate + NAD+ <=> 2,3-Dihydroxytoluene + NADH + CO2 + H+ (R05314, EC 1.3.1.68). Catalysed by dihydroxycyclohexadiene carboxylate dehydrogenase: benD.
7) New starting compound: m-Methylbenzoate <=> 1,6-Dihydroxy-5-methylcyclohexa-2,4-dienecarboxylate. m-Methylbenzoate + NADH + Oxygen + H+ <=> 1,6-Dihydroxy-5-methylcyclohexa-2,4-dienecarboxylate + NAD+ (R05665, EC 1.14.12.-). Catalysed by benzoate/toluate 1,2-dioxygenase subunit alpha: BKK81_23205; benzoate/toluate 1,2-dioxygenase subunit beta: BKK81_23210; benzoate/toluate 1,2-dioxygenase reductase component: BKK81_23215.
8) 1,6-Dihydroxy-5-methylcyclohexa-2,4-dienecarboxylate <=> 2,3-Dihydroxytoluene. 1,6-Dihydroxy-5-methylcyclohexa-2,4-dienecarboxylate + NAD+ <=> 2,3-Dihydroxytoluene + CO2 + NADH + H+ (R05309, EC 1.3.1.-). Catalysed by dihydroxycyclohexadiene carboxylate dehydrogenase: benD.

[PreQ1 biosynthesis, GTP => 7-Aminomethyl-7-deazaguanine (module M00988, complete in this genome)]
1) GTP <=> Formamidopyrimidine nucleoside triphosphate. Reaction R00428 (BKK81_25175, BKK81_15335), as in step 1 of module M00126.
2) Formamidopyrimidine nucleoside triphosphate <=> 2,5-Diaminopyrimidine nucleoside triphosphate. Reaction R05046 (BKK81_25175, BKK81_15335), as in step 2 of module M00126.
3) 2,5-Diaminopyrimidine nucleoside triphosphate <=> 2,5-Diamino-6-(5'-triphosphoryl-3',4'-trihydroxy-2'-oxopentyl)-amino-4-oxopyrimidine. Reaction R05048 (BKK81_25175, BKK81_15335), as in step 3 of module M00126.
4) 2,5-Diamino-6-(5'-triphosphoryl-3',4'-trihydroxy-2'-oxopentyl)-amino-4-oxopyrimidine <=> 7,8-Dihydroneopterin 3'-triphosphate. Reaction R04639 (BKK81_25175, BKK81_15335), as in step 4 of module M00126.
5) 7,8-Dihydroneopterin 3'-triphosphate <=> 6-Carboxy-5,6,7,8-tetrahydropterin. 7,8-Dihydroneopterin 3'-triphosphate + H2O <=> 6-Carboxy-5,6,7,8-tetrahydropterin + Acetaldehyde + Triphosphate (R09959, EC 4.1.2.50). Catalysed by 6-pyruvoyltetrahydropterin/6-carboxytetrahydropterin synthase: BKK81_10040.
6) 6-Carboxy-5,6,7,8-tetrahydropterin <=> 7-Carboxy-7-carbaguanine. 6-Carboxy-5,6,7,8-tetrahydropterin <=> 7-Carboxy-7-carbaguanine + Ammonia (R10002, EC 4.3.99.3). Catalysed by 7-carboxy-7-deazaguanine synthase: BKK81_10035.
7) 7-Carboxy-7-carbaguanine <=> 7-Cyano-7-carbaguanine. 2 ATP + Ammonia + 7-Carboxy-7-carbaguanine <=> 2 AMP + 2 Diphosphate + 7-Cyano-7-carbaguanine (R09978, EC 6.3.4.20). Catalysed by 7-cyano-7-deazaguanine synthase: BKK81_15725.
8) 7-Cyano-7-carbaguanine <=> 7-Aminomethyl-7-carbaguanine. 7-Aminomethyl-7-carbaguanine + 2 NADP+ <=> 7-Cyano-7-carbaguanine + 2 NADPH + 2 H+ (R07605, EC 1.7.1.13). Catalysed by 7-cyano-7-deazaguanine reductase: BKK81_04505.

[Shikimate pathway, phosphoenolpyruvate + erythrose-4P => chorismate (module M00022, complete in this genome)]
1) Phosphoenolpyruvate + D-Erythrose 4-phosphate <=> 2-Dehydro-3-deoxy-D-arabino-heptonate 7-phosphate. Phosphoenolpyruvate + D-Erythrose 4-phosphate + H2O <=> 2-Dehydro-3-deoxy-D-arabino-heptonate 7-phosphate + Orthophosphate (R01826, EC 2.5.1.54). Catalysed by 3-deoxy-7-phosphoheptulonate synthase: BKK81_08460.
2) 2-Dehydro-3-deoxy-D-arabino-heptonate 7-phosphate <=> 3-Dehydroquinate. 2-Dehydro-3-deoxy-D-arabino-heptonate 7-phosphate <=> 3-Dehydroquinate + Orthophosphate (R03083, EC 4.2.3.4). Catalysed by 3-dehydroquinate synthase: BKK81_00220.
3) 3-Dehydroquinate <=> 3-Dehydroshikimate. 3-Dehydroquinate <=> 3-Dehydroshikimate + H2O (R03084, EC 4.2.1.10). Catalysed by 3-dehydroquinate dehydratase II: BKK81_17250, BKK81_18800.
4) 3-Dehydroshikimate <=> Shikimate. Shikimate + NADP+ <=> 3-Dehydroshikimate + NADPH + H+ (R02413, EC 1.1.1.25). Catalysed by shikimate dehydrogenase: BKK81_17205.
5) Shikimate <=> Shikimate 3-phosphate. ATP + Shikimate <=> ADP + Shikimate 3-phosphate (R02412, EC 2.7.1.71). Catalysed by shikimate kinase: BKK81_00225, BKK81_28145.
6) Shikimate 3-phosphate <=> 5-O-(1-Carboxyvinyl)-3-phosphoshikimate. Phosphoenolpyruvate + Shikimate 3-phosphate <=> Orthophosphate + 5-O-(1-Carboxyvinyl)-3-phosphoshikimate (R03460, EC 2.5.1.19). Catalysed by 3-phosphoshikimate 1-carboxyvinyltransferase: BKK81_07065.
7) 5-O-(1-Carboxyvinyl)-3-phosphoshikimate <=> Chorismate. 5-O-(1-Carboxyvinyl)-3-phosphoshikimate <=> Chorismate + Orthophosphate (R01714, EC 4.2.3.5). Catalysed by chorismate synthase: BKK81_09400.

[NAD biosynthesis, aspartate => quinolinate => NAD (module M00115, complete in this genome)]
1) L-Aspartate <=> Iminoaspartate. L-Aspartate + Oxygen <=> Iminoaspartate + Hydrogen peroxide (R00481, EC 1.4.3.16). Catalysed by L-aspartate oxidase: BKK81_16590. Alternatively: L-Aspartate + NAD+ <=> Iminoaspartate + NADH + H+ (R07410, EC 1.4.1.21). Catalysed by aspartate dehydrogenase: BKK81_20610. Alternatively: L-Aspartate + NADP+ <=> Iminoaspartate + NADPH + H+ (R07407, EC 1.4.1.21). Catalysed by aspartate dehydrogenase: BKK81_20610.
2) Iminoaspartate <=> Quinolinate. Quinolinate + 2 H2O + Orthophosphate <=> Iminoaspartate + Glycerone phosphate (R04292, EC 2.5.1.72). Catalysed by quinolinate synthase: BKK81_16600.
3) Quinolinate <=> Nicotinate D-ribonucleotide. Nicotinate D-ribonucleotide + Diphosphate + CO2 <=> Quinolinate + 5-Phospho-alpha-D-ribose 1-diphosphate (R03348, EC 2.4.2.19). Catalysed by nicotinate-nucleotide pyrophosphorylase (carboxylating): BKK81_16595.
4) Nicotinate D-ribonucleotide <=> Deamino-NAD+. ATP + Nicotinate D-ribonucleotide <=> Diphosphate + Deamino-NAD+ (R03005, EC 2.7.7.18). Catalysed by nicotinate-nucleotide adenylyltransferase: BKK81_07305.
5) Deamino-NAD+ <=> NAD+. ATP + Deamino-NAD+ + L-Glutamine + H2O <=> AMP + Diphosphate + NAD+ + L-Glutamate (R00257, EC 6.3.5.1). Catalysed by NAD+ synthase (glutamine-hydrolysing): BKK81_06895.

[UDP-MurNAc biosynthesis, Fru-6P => UDP-MurNAc (module M00995, complete in this genome)]
1) D-Fructose 6-phosphate <=> D-Glucosamine 6-phosphate. L-Glutamine + D-Fructose 6-phosphate <=> L-Glutamate + D-Glucosamine 6-phosphate (R00768, EC 2.6.1.16). Catalysed by glutamine---fructose-6-phosphate transaminase (isomerizing): BKK81_03685, BKK81_30870.
2) D-Glucosamine 6-phosphate <=> alpha-D-Glucosamine 1-phosphate. alpha-D-Glucosamine 1-phosphate <=> D-Glucosamine 6-phosphate (R02060, EC 5.4.2.10). Catalysed by phosphoglucosamine mutase: BKK81_14175.
3) alpha-D-Glucosamine 1-phosphate <=> N-Acetyl-alpha-D-glucosamine 1-phosphate. Acetyl-CoA + alpha-D-Glucosamine 1-phosphate <=> CoA + N-Acetyl-alpha-D-glucosamine 1-phosphate (R05332, EC 2.3.1.157). Catalysed by bifunctional UDP-N-acetylglucosamine pyrophosphorylase / glucosamine-1-phosphate N-acetyltransferase: BKK81_03680.
4) N-Acetyl-alpha-D-glucosamine 1-phosphate <=> UDP-N-acetyl-alpha-D-glucosamine. UTP + N-Acetyl-alpha-D-glucosamine 1-phosphate <=> Diphosphate + UDP-N-acetyl-alpha-D-glucosamine (R00416, EC 2.7.7.23). Catalysed by bifunctional UDP-N-acetylglucosamine pyrophosphorylase / glucosamine-1-phosphate N-acetyltransferase: BKK81_03680.
5) UDP-N-acetyl-alpha-D-glucosamine <=> UDP-N-acetyl-3-(1-carboxyvinyl)-D-glucosamine. Phosphoenolpyruvate + UDP-N-acetyl-alpha-D-glucosamine <=> UDP-N-acetyl-3-(1-carboxyvinyl)-D-glucosamine + Orthophosphate (R00660, EC 2.5.1.7). Catalysed by UDP-N-acetylglucosamine 1-carboxyvinyltransferase: BKK81_00140, BKK81_08875.
6) UDP-N-acetyl-3-(1-carboxyvinyl)-D-glucosamine <=> UDP-N-acetylmuramate. UDP-N-acetylmuramate + NAD+ <=> UDP-N-acetyl-3-(1-carboxyvinyl)-D-glucosamine + NADH + H+ (R03191, EC 1.3.1.98). Catalysed by UDP-N-acetylmuramate dehydrogenase: BKK81_16720. Alternatively: UDP-N-acetylmuramate + NADP+ <=> UDP-N-acetyl-3-(1-carboxyvinyl)-D-glucosamine + NADPH + H+ (R03192, EC 1.3.1.98). Catalysed by UDP-N-acetylmuramate dehydrogenase: BKK81_16720.

[Tryptophan biosynthesis, chorismate => tryptophan (module M00023, complete in this genome)]
1) Chorismate <=> Anthranilate. Chorismate + Ammonia <=> Anthranilate + Pyruvate + H2O (R00985, EC 4.1.3.27). Catalysed by anthranilate synthase component I: BKK81_17925; anthranilate synthase component II: BKK81_17930. Alternatively: Chorismate + L-Glutamine <=> Anthranilate + Pyruvate + L-Glutamate (R00986, EC 4.1.3.27). Catalysed by anthranilate synthase component I: BKK81_17925; anthranilate synthase component II: BKK81_17930.
2) Anthranilate <=> N-(5-Phospho-D-ribosyl)anthranilate. N-(5-Phospho-D-ribosyl)anthranilate + Diphosphate <=> Anthranilate + 5-Phospho-alpha-D-ribose 1-diphosphate (R01073, EC 2.4.2.18). Catalysed by anthranilate phosphoribosyltransferase: BKK81_17935.
3) N-(5-Phospho-D-ribosyl)anthranilate <=> 1-(2-Carboxyphenylamino)-1-deoxy-D-ribulose 5-phosphate (R03509, EC 5.3.1.24). Catalysed by phosphoribosylanthranilate isomerase: BKK81_14855.
4) 1-(2-Carboxyphenylamino)-1-deoxy-D-ribulose 5-phosphate <=> Indoleglycerol phosphate. 1-(2-Carboxyphenylamino)-1-deoxy-D-ribulose 5-phosphate <=> Indoleglycerol phosphate + CO2 + H2O (R03508, EC 4.1.1.48). Catalysed by indole-3-glycerol phosphate synthase: trpC (BKK81_17940).
5) Indoleglycerol phosphate <=> L-Tryptophan. L-Serine + Indoleglycerol phosphate <=> L-Tryptophan + D-Glyceraldehyde 3-phosphate + H2O (R02722, EC 4.2.1.20). Catalysed by tryptophan synthase alpha chain: BKK81_14840; tryptophan synthase beta chain: BKK81_14850.

[Ornithine biosynthesis, glutamate => ornithine (module M00028, complete in this genome)]
1) L-Glutamate <=> N-Acetyl-L-glutamate. Acetyl-CoA + L-Glutamate <=> CoA + N-Acetyl-L-glutamate (R00259, EC 2.3.1.1). Catalysed by amino-acid N-acetyltransferase: BKK81_03775, BKK81_17865; glutamate N-acetyltransferase / amino-acid N-acetyltransferase: BKK81_17525; amino-acid N-acetyltransferase: BKK81_13720.
2) N-Acetyl-L-glutamate <=> N-Acetyl-L-glutamate 5-phosphate. ATP + N-Acetyl-L-glutamate <=> ADP + N-Acetyl-L-glutamate 5-phosphate (R02649, EC 2.7.2.8). Catalysed by acetylglutamate kinase: BKK81_03415.
3) N-Acetyl-L-glutamate 5-phosphate <=> N-Acetyl-L-glutamate 5-semialdehyde. N-Acetyl-L-glutamate 5-semialdehyde + Orthophosphate + NADP+ <=> N-Acetyl-L-glutamate 5-phosphate + NADPH + H+ (R03443, EC 1.2.1.38). Catalysed by N-acetyl-gamma-glutamyl-phosphate reductase: BKK81_03465, BKK81_27940.
4) N-Acetyl-L-glutamate 5-semialdehyde <=> N-Acetylornithine. N-Acetylornithine + 2-Oxoglutarate <=> N-Acetyl-L-glutamate 5-semialdehyde + L-Glutamate (R02283, EC 2.6.1.11). Catalysed by acetylornithine/N-succinyldiaminopimelate aminotransferase: BKK81_16530.
5) N-Acetylornithine <=> L-Ornithine. N-Acetylornithine + H2O <=> Acetate + L-Ornithine (R00669, EC 3.5.1.16). Catalysed by acetylornithine deacetylase: BKK81_05745, BKK81_11700, BKK81_21400. Alternatively: N-Acetylornithine + L-Glutamate <=> L-Ornithine + N-Acetyl-L-glutamate (R02282, EC 2.3.1.35). Catalysed by glutamate N-acetyltransferase / amino-acid N-acetyltransferase: BKK81_17525.

[Glyoxylate cycle (module M00012, complete in this genome)]
1) Acetyl-CoA + Oxaloacetate <=> Citrate. Reaction R00351 (BKK81_14920, BKK81_26305, BKK81_27900, BKK81_10135, BKK81_14965), as in step 1 of module M00009.
2) Citrate <=> cis-Aconitate. Reaction R01325 (BKK81_14980, BKK81_24395), as in step 2 of module M00009.
3) cis-Aconitate <=> Isocitrate. Reaction R01900 (BKK81_14980, BKK81_24395), as in step 2 of module M00009.
4) Isocitrate <=> Glyoxylate. Isocitrate <=> Succinate + Glyoxylate (R00479, EC 4.1.3.1). Catalysed by isocitrate/methylisocitrate lyase: BKK81_13180, BKK81_22750.
5) Acetyl-CoA + Glyoxylate <=> (S)-Malate. (S)-Malate + CoA <=> Acetyl-CoA + H2O + Glyoxylate (R00472, EC 2.3.3.9). Catalysed by malate synthase: BKK81_13155.
6) (S)-Malate <=> Oxaloacetate. Reaction R00342 (BKK81_14955), as in step 10 of module M00009.

[Threonine biosynthesis, aspartate => homoserine => threonine (module M00018, complete in this genome)]
1) L-Aspartate <=> 4-Phospho-L-aspartate. Reaction R00480 (BKK81_08990), as in step 1 of module M00016.
2) 4-Phospho-L-aspartate <=> L-Aspartate 4-semialdehyde. Reaction R02291 (BKK81_14870), as in step 2 of module M00016.
3) L-Aspartate 4-semialdehyde <=> L-Homoserine. L-Homoserine + NAD+ <=> L-Aspartate 4-semialdehyde + NADH + H+ (R01773, EC 1.1.1.3). Catalysed by homoserine dehydrogenase: BKK81_13365. Alternatively: L-Homoserine + NADP+ <=> L-Aspartate 4-semialdehyde + NADPH + H+ (R01775, EC 1.1.1.3). Catalysed by homoserine dehydrogenase: BKK81_13365.
4) L-Homoserine <=> O-Phospho-L-homoserine. ATP + L-Homoserine <=> ADP + O-Phospho-L-homoserine (R01771, EC 2.7.1.39). Catalysed by homoserine kinase type II: BKK81_15400.
5) O-Phospho-L-homoserine <=> L-Threonine. O-Phospho-L-homoserine + H2O <=> L-Threonine + Orthophosphate (R01466, EC 4.2.3.1). Catalysed by threonine synthase: BKK81_13360.

[Trans-cinnamate degradation, trans-cinnamate => acetyl-CoA (module M00545, complete in this genome)]
1) trans-Cinnamate <=> cis-3-(3-Carboxyethenyl)-3,5-cyclohexadiene-1,2-diol. Reaction R06783. No gene is listed for this step.
2) cis-3-(3-Carboxyethenyl)-3,5-cyclohexadiene-1,2-diol <=> trans-2,3-Dihydroxycinnamate. Reaction R06785. No gene is listed for this step.
3) From the substrate of step 1: trans-Cinnamate <=> trans-3-Hydroxycinnamate. Reaction R06781. No gene is listed for this step.
4) trans-3-Hydroxycinnamate <=> trans-2,3-Dihydroxycinnamate. trans-3-Hydroxycinnamate + Oxygen + NADH + H+ <=> trans-2,3-Dihydroxycinnamate + H2O + NAD+ (R06787, EC 1.14.13.127). Catalysed by 3-(3-hydroxy-phenyl)propionate hydroxylase: BKK81_18745, BKK81_21915, BKK81_23890.
5) trans-2,3-Dihydroxycinnamate <=> 2-Hydroxy-6-ketononatrienedioate. trans-2,3-Dihydroxycinnamate + Oxygen <=> 2-Hydroxy-6-ketononatrienedioate (R06788, EC 1.13.11.16). Catalysed by 2,3-dihydroxyphenylpropionate 1,2-dioxygenase: mhpB (BKK81_25720).
6) 2-Hydroxy-6-ketononatrienedioate <=> 2-Hydroxy-2,4-pentadienoate. 2-Hydroxy-6-ketononatrienedioate + H2O <=> 2-Hydroxy-2,4-pentadienoate + Fumarate (R06789, EC 3.7.1.14). Catalysed by 2-hydroxy-6-oxonona-2,4-dienedioate hydrolase: BKK81_19915, BKK81_25410.
7) 2-Hydroxy-2,4-pentadienoate <=> 4-Hydroxy-2-oxopentanoate. Reaction R02601 (BKK81_06165, BKK81_23315, BKK81_23755, BKK81_25725, BKK81_19910, BKK81_27090), as in step 5 of module M00569.
8) 4-Hydroxy-2-oxopentanoate <=> Acetaldehyde. Reaction R00750 (BKK81_05965), as in step 6 of module M00569.
9) Acetaldehyde <=> Acetyl-CoA. Reaction R00228 (BKK81_05960), as in step 7 of module M00569.

[Nicotinate degradation, nicotinate => fumarate (module M00622, complete in this genome)]
1) Nicotinate <=> 6-Hydroxynicotinate. Nicotinate + H2O + 2 Ferricytochrome <=> 6-Hydroxynicotinate + 2 Ferrocytochrome + 2 H+ (R09473, EC 1.17.2.1). Catalysed by nicotinate dehydrogenase subunit A: BKK81_07350, BKK81_24775; nicotinate dehydrogenase subunit B: BKK81_07345, BKK81_07380, BKK81_24770.
2) 6-Hydroxynicotinate <=> 2,5-Dihydroxypyridine. 6-Hydroxynicotinate + NADH + Oxygen + H+ <=> 2,5-Dihydroxypyridine + NAD+ + CO2 + H2O (R08764, EC 1.14.13.114). Catalysed by 6-hydroxynicotinate 3-monooxygenase: BKK81_07355.
3) 2,5-Dihydroxypyridine <=> N-Formylmaleamic acid. 2,5-Dihydroxypyridine + Oxygen <=> N-Formylmaleamic acid (R09125, EC 1.13.11.9). Catalysed by 2,5-dihydroxypyridine 5,6-dioxygenase: BKK81_07370, BKK81_15650.
4) N-Formylmaleamic acid <=> Maleamate. N-Formylmaleamic acid + H2O <=> Maleamate + Formate (R09126, EC 3.5.1.106). Catalysed by N-formylmaleamate deformylase: BKK81_07365.
5) Maleamate <=> Maleic acid. Maleic acid + Ammonia <=> Maleamate + H2O (R03540, EC 3.5.1.107). Catalysed by maleamate amidohydrolase: BKK81_07375.
6) Maleic acid <=> Fumarate (R01087, EC 5.2.1.1). Catalysed by maleate isomerase: BKK81_02760, BKK81_07360, BKK81_20440.

[Pyrimidine deoxyribonucleotide biosynthesis, UDP => dTTP (module M00938, complete in this genome)]
1) UDP <=> dUDP. Reaction R02018 (BKK81_13985, BKK81_17365, BKK81_17345), as in step 7 of module M00053.
2) dUDP <=> dUTP. Reaction R02331 (BKK81_13865), as in step 8 of module M00053.
3) dUTP <=> dUMP. dUTP + H2O <=> dUMP + Diphosphate (R02100, EC 3.6.1.23). Catalysed by dUTP diphosphatase: BKK81_16665.
4) dUMP <=> dTMP. dUMP + 5,10-Methylenetetrahydrofolate <=> Dihydrofolate + dTMP (R02101, EC 2.1.1.45). Catalysed by thymidylate synthase: BKK81_15200.
5) dTMP <=> dTDP. ATP + dTMP <=> ADP + dTDP (R02094, EC 2.7.4.9). Catalysed by dTMP kinase: BKK81_10995.
6) dTDP <=> dTTP. ATP + dTDP <=> ADP + dTTP (R02093, EC 2.7.4.6). Catalysed by nucleoside-diphosphate kinase: BKK81_13865.

[Adenine ribonucleotide degradation, AMP => Urate (module M00958, complete in this genome)]
1) AMP <=> IMP. Reaction R00181. No gene is listed for this step.
2) IMP <=> Inosine. IMP + H2O <=> Inosine + Orthophosphate (R01126, EC 3.1.3.5). Catalysed by 5'-nucleotidase: BKK81_25215; 5'/3'-nucleotidase: BKK81_13905; 5'-nucleotidase / UDP-sugar diphosphatase: BKK81_23180.
3) From the substrate of step 1: AMP <=> Adenosine. AMP + H2O <=> Adenosine + Orthophosphate (R00183, EC 3.1.3.5). Catalysed by 5'-nucleotidase: BKK81_25215; 5'/3'-nucleotidase: BKK81_13905; 5'-nucleotidase / UDP-sugar diphosphatase: BKK81_23180.
4) Adenosine <=> Inosine. Adenosine + H2O <=> Inosine + Ammonia (R01560, EC 3.5.4.4). Catalysed by purine-nucleoside/S-methyl-5'-thioadenosine phosphorylase / adenosine deaminase: BKK81_12660.
5) Inosine <=> Hypoxanthine. Inosine + Orthophosphate <=> Hypoxanthine + alpha-D-Ribose 1-phosphate (R01863, EC 2.4.2.1). Catalysed by purine-nucleoside/S-methyl-5'-thioadenosine phosphorylase / adenosine deaminase: BKK81_12660; purine/pyrimidine-nucleoside phosphorylase: BKK81_16730.
6) Hypoxanthine <=> Xanthine. Hypoxanthine + NAD+ + H2O <=> Xanthine + NADH + H+ (R01768, EC 1.17.1.4). Catalysed by xanthine dehydrogenase small subunit: BKK81_07780; xanthine dehydrogenase large subunit: BKK81_07775.
7) Xanthine <=> Urate. Xanthine + NAD+ + H2O <=> Urate + NADH + H+ (R02103, EC 1.17.1.4). Catalysed by xanthine dehydrogenase small subunit: BKK81_07780; xanthine dehydrogenase large subunit: BKK81_07775.

[Guanine ribonucleotide biosynthesis, IMP => GDP,GTP (module M00050, complete in this genome)]
1) IMP <=> Xanthosine 5'-phosphate. IMP + NAD+ + H2O <=> Xanthosine 5'-phosphate + NADH + H+ (R01130, EC 1.1.1.205). Catalysed by IMP dehydrogenase: BKK81_09860.
2) Xanthosine 5'-phosphate <=> GMP. ATP + Xanthosine 5'-phosphate + Ammonia <=> AMP + Diphosphate + GMP (R01230, EC 6.3.5.2). Catalysed by GMP synthase (glutamine-hydrolysing): BKK81_09870, BKK81_22785. Alternatively: ATP + Xanthosine 5'-phosphate + L-Glutamine + H2O <=> AMP + Diphosphate + GMP + L-Glutamate (R01231, EC 6.3.5.2). Catalysed by GMP synthase (glutamine-hydrolysing): BKK81_09870, BKK81_22785.
3) GMP <=> GDP. ATP + GMP <=> ADP + GDP (R00332, EC 2.7.4.8). Catalysed by guanylate kinase: BKK81_07530.
4) GDP <=> GTP. ATP + GDP <=> ADP + GTP (R00330, EC 2.7.4.6). Catalysed by nucleoside-diphosphate kinase: BKK81_13865.

[Pyrimidine ribonucleotide biosynthesis, UMP => UDP/UTP,CDP/CTP (module M00052, complete in this genome)]
1) UMP <=> UDP. ATP + UMP <=> ADP + UDP (R00158, EC 2.7.4.22). Catalysed by uridylate kinase: BKK81_09745.
2) UDP <=> UTP. ATP + UDP <=> ADP + UTP (R00156, EC 2.7.4.6). Catalysed by nucleoside-diphosphate kinase: BKK81_13865.
3) UTP <=> CTP. ATP + UTP + Ammonia <=> ADP + Orthophosphate + CTP (R00571, EC 6.3.4.2). Catalysed by CTP synthase: BKK81_08745. Alternatively: ATP + UTP + L-Glutamine + H2O <=> ADP + Orthophosphate + CTP + L-Glutamate (R00573, EC 6.3.4.2). Catalysed by CTP synthase: BKK81_08745.
4) CTP <=> CDP. ATP + CDP <=> ADP + CTP (R00570, EC 2.7.4.6). Catalysed by nucleoside-diphosphate kinase: BKK81_13865.

[ADP-LDmanHep biosynthesis, sedoheptulose-7P => ADP-LDmanHep (module M00064, complete in this genome)]
1) Sedoheptulose 7-phosphate <=> D-glycero-beta-D-manno-Heptose 7-phosphate (R05645, EC 5.3.1.28). Catalysed by D-sedoheptulose 7-phosphate isomerase: BKK81_00915.
2) D-glycero-beta-D-manno-Heptose 7-phosphate <=> D-glycero-beta-D-manno-Heptose 1,7-bisphosphate. ATP + D-glycero-beta-D-manno-Heptose 7-phosphate <=> ADP + D-glycero-beta-D-manno-Heptose 1,7-bisphosphate (R05646, EC 2.7.1.167). Catalysed by D-glycero-beta-D-manno-heptose-7-phosphate kinase: BKK81_07105.
3) D-glycero-beta-D-manno-Heptose 1,7-bisphosphate <=> D-glycero-beta-D-manno-Heptose 1-phosphate. D-glycero-beta-D-manno-Heptose 1,7-bisphosphate + H2O <=> D-glycero-beta-D-manno-Heptose 1-phosphate + Orthophosphate (R05647, EC 3.1.3.82). Catalysed by D-glycero-D-manno-heptose 1,7-bisphosphate phosphatase: BKK81_04965.
4) D-glycero-beta-D-manno-Heptose 1-phosphate <=> ADP-D-glycero-beta-D-manno-heptose. ATP + D-glycero-beta-D-manno-Heptose 1-phosphate <=> Diphosphate + ADP-D-glycero-beta-D-manno-heptose (R05644, EC 2.7.7.70). Catalysed by D-glycero-beta-D-manno-heptose 1-phosphate adenylyltransferase: BKK81_03060.
5) ADP-D-glycero-beta-D-manno-heptose <=> ADP-L-glycero-beta-D-manno-heptose (R05176, EC 5.1.3.20). Catalysed by ADP-L-glycero-D-manno-heptose 6-epimerase: BKK81_07110.

[Tyrosine degradation, tyrosine => homogentisate (module M00044, complete in this genome)]
1) L-Tyrosine <=> 3-(4-Hydroxyphenyl)pyruvate. L-Tyrosine + 2-Oxoglutarate <=> 3-(4-Hydroxyphenyl)pyruvate + L-Glutamate (R00734, EC 2.6.1.1, 2.6.1.57, 2.6.1.9). Catalysed by aspartate aminotransferase: BKK81_05735, BKK81_11080, BKK81_29235; histidinol-phosphate aminotransferase: BKK81_00125, BKK81_07055, BKK81_18490; aromatic-amino-acid transaminase: BKK81_08595, BKK81_32090.
2) 3-(4-Hydroxyphenyl)pyruvate <=> Homogentisate. 3-(4-Hydroxyphenyl)pyruvate + Oxygen <=> Homogentisate + CO2 (R02521, EC 1.13.11.27). Catalysed by 4-hydroxyphenylpyruvate dioxygenase: BKK81_18780, BKK81_32080.
3) Homogentisate <=> 4-Maleylacetoacetate. Homogentisate + Oxygen <=> 4-Maleylacetoacetate (R02519, EC 1.13.11.5). Catalysed by homogentisate 1,2-dioxygenase: BKK81_28625.
4) 4-Maleylacetoacetate <=> 4-Fumarylacetoacetate (R03181, EC 5.2.1.2). Catalysed by maleylacetoacetate isomerase: BKK81_04190, BKK81_09160.
5) 4-Fumarylacetoacetate <=> Acetoacetate + Fumarate. Acetoacetate + Fumarate <=> 4-Fumarylacetoacetate + H2O (R01364, EC 3.7.1.2). Catalysed by fumarylacetoacetase: BKK81_28630, BKK81_31920; fumarylacetoacetate (FAA) hydrolase: BKK81_03085.

[Histidine degradation, histidine => N-formiminoglutamate => glutamate (module M00045, complete in this genome)]
1) L-Histidine <=> Urocanate. L-Histidine <=> Urocanate + Ammonia (R01168, EC 4.3.1.3). Catalysed by histidine ammonia-lyase: BKK81_15075.
2) Urocanate <=> 4-Imidazolone-5-propanoate. 4-Imidazolone-5-propanoate <=> Urocanate + H2O (R02914, EC 4.2.1.49). Catalysed by urocanate hydratase: BKK81_16495.
3) 4-Imidazolone-5-propanoate <=> N-Formimino-L-glutamate. 4-Imidazolone-5-propanoate + H2O <=> N-Formimino-L-glutamate (R02288, EC 3.5.2.7). Catalysed by imidazolonepropionase: BKK81_16485.
4) N-Formimino-L-glutamate <=> N-Formyl-L-glutamate. N-Formimino-L-glutamate + H2O <=> N-Formyl-L-glutamate + Ammonia (R02286, EC 3.5.3.13). Catalysed by formimidoylglutamate deiminase: BKK81_16480.
5) N-Formyl-L-glutamate <=> L-Glutamate. N-Formyl-L-glutamate + H2O <=> Formate + L-Glutamate (R00525, EC 3.5.1.68). Catalysed by N-formylglutamate deformylase: BKK81_16475.

[Pantothenate biosynthesis, valine/L-aspartate => pantothenate (module M00119, complete in this genome)]
1) L-Valine <=> 3-Methyl-2-oxobutanoic acid. Reaction R01214 (BKK81_31535), as in step 5 of module M00019.
